A KEGG organism pathway
Organism: Canis lupus dingo (dingo) (Eukaryotes > Animals > Mammals > Carnivora)
Genes are placed on KEGG's reference pathway by orthology. The organism may not use every step.

Reactions
* Ammonia => Carbamoyl phosphate. 2 ATP + Ammonia + CO2 + H2O <=> 2 ADP + Orthophosphate + Carbamoyl phosphate (R00149, EC 6.3.4.16). Catalysed by carbamoyl-phosphate synthase (ammonia): CPS1 (112656390).
* Ammonia => L-Glutamine. ATP + L-Glutamate + Ammonia <=> ADP + Orthophosphate + L-Glutamine (R00253, EC 6.3.1.2). Catalysed by glutamine synthetase: GLUL (112648465), 112655053.
* L-Glutamate <=> Ammonia. L-Glutamate + NAD+ + H2O <=> 2-Oxoglutarate + Ammonia + NADH + H+ (R00243, EC 1.4.1.3). Catalysed by glutamate dehydrogenase (NAD(P)+): GLUD1 (112651273), 112652453.
* L-Glutamate <=> Ammonia. L-Glutamate + NADP+ + H2O <=> 2-Oxoglutarate + Ammonia + NADPH + H+ (R00248, EC 1.4.1.3). Catalysed by glutamate dehydrogenase (NAD(P)+): GLUD1, 112652453.
* CO2 => HCO3-. HCO3- + H+ <=> CO2 + H2O (R10092, EC 4.2.1.1). Catalysed by carbonic anhydrase: CA7 (112646461), CA5A (112646806), CA6 (112646885), CA9 (112650162), CA3 (112650757), CA13 (112650759), CA1 (112650800), CA5B (112653218), CA14 (112664015), CA12 (112675796), 112676994, CA8 (112678493); carbonic anhydrase 2: CA2 (112650731); carbonic anhydrase 4: CA4 (112655261).

This pathway is Nitrogen metabolism - Canis lupus dingo (dingo).
KEGG pathway clud00910
Class: Metabolism > Energy metabolism

The biological process of the nitrogen cycle is a complex interplay among different microorganisms catalyzing different reactions, where nitrogen is found in various oxidation states ranging from +5 in nitrate to -3 in ammonia. The core nitrogen cycle involves four reduction pathways and two oxidation pathways. Nitrogen fixation is the process of reducing atmospheric molecular nitrogen to ammonia, a biologically useful reduced form incorporated into amino acids and other vital compounds. The ability of fixing atmospheric nitrogen by the nitrogenase enzyme complex is present in restricted prokaryotes (diazotrophs). The other reduction pathways are assimilatory nitrate reduction and dissimilatory nitrate reduction both for conversion to ammonia, and denitrification. Denitrification is a respiration in which nitrate or nitrite is reduced as a terminal electron acceptor under low oxygen or anoxic conditions, producing gaseous nitrogen compounds (N2, NO and N2O) to the atmosphere. The two oxidation pathways are nitrification and anaerobic ammonium oxidation (anammox). Nitrification is the oxidation of ammonia (NH3) with oxygen into nitrite followed by the oxidation of nitrite into nitrate. The first step is performed by ammonia-oxidizing microorganisms (e.g., Nitrosomonas and Nitrosococcus) and the second step by nitrite-oxidizing microorganisms (e.g., Nitrobacter). Anammox is a biochemical process of oxidizing ammonium (NH4+) into dinitrogen gas (N2) using nitrite as an electron acceptor. It occurs in the anammoxosome, a membrane bound compartment inside the cytoplasm, of anammox bacteria (e.g., Planctomycetes).
